One subsystem of Path2Models BMID000000142253, a genome-scale metabolic model of Listeria monocytogenes La111: 2 reactions and 2 genes.
The model assigns no subsystems; reactions are grouped by the KEGG pathway of their KEGG reaction, so a group may be only a fragment of its pathway. Arrows are two-way because the pipeline did not curate directions.

1. L-tyrosine:2-oxoglutarate aminotransferase, EC 2.6.1.1, 2.6.1.5, 2.6.1.57, 2.6.1.9
   2-oxoglutarate + L-tyrosine zwitterion <=> 3-(4-hydroxyphenyl)pyruvate + L-glutamate  (intracellular)
   Genes: BN418_2279 or BN418_2311
   KEGG R00734

2. L-Tyrosine:oxygen oxidoreductase (deaminating), EC 1.4.3.2
   H(+) + H2O + dioxygen + L-tyrosine zwitterion <=> H(+) + NH4(+) + 3-(4-hydroxyphenyl)pyruvate + hydrogen peroxide  (intracellular)
   Genes: BN418_2279 or BN418_2311
   KEGG R00729

Subsystem: Isoquinoline alkaloid biosynthesis